Glycine, serine and threonine metabolism in Bacteroides nordii (metagenomic species pangenome msp_0054)
Subsystem of Gut microbiome atlas model msp_0054, a genome-scale metabolic model of Bacteroides nordii (metagenomic species pangenome msp_0054). It holds 28 reactions.
The model file names no subsystems; reactions are grouped by the subsystem or pathway that their identifiers have in BiGG, VMH, KEGG or MetaCyc, so a group may be only a fragment of its pathway.

reaction | equation | compartment | EC | gene rule | PMID
D-serine ammonia-lyase | D-Serine -> NH3 + Pyruvate | cytosol | 4.3.1.18 | - | -
Succinyl-CoA:glycine C-succinyl-transferase(decarboxylating) | CoA + L-2-Amino-acetoacetate -> Acetyl-CoA + Glycine | cytosol | 2.3.1.29, 2.3.1.37 | - | -
L-Serine:glyoxylate aminotransferase | Glyoxalate + L-Serine <-> Glycine + Hydroxypyruvate | cytosol | 2.6.1.45 | - | -
L-Threonine acetaldehyde-lyase | Glycine + Acetaldehyde -> L-Threonine | cytosol | 4.1.2.5 | - | -
L-threonine ammonia-lyase | L-Threonine -> NH3 + 2-Oxobutyrate | cytosol | 4.3.1.19 | - | -
L-Cystathionine Lysteine-lyase (deaminating) | H2O + Cystathionine <-> NH3 + L-Cysteine + 2-Oxobutyrate | cytosol | 4.4.1.1 | - | -
5,10-Methylenetetrahydrofolate:glycine hydroxymethyltransferase | H2O + Glycine + 5-10-Methylenetetrahydrofolate <-> L-Serine + Tetrahydrofolate | cytosol | 2.1.2.1 | - | -
L-serine ammonia-lyase | L-Serine -> NH3 + Pyruvate | cytosol | 4.2.1.13, 4.3.1.15, 4.3.1.17, 4.3.1.19 | - | -
L-Serine hydro-lyase (adding indoleglycerol-phosphate) | L-Serine + Indoleglycerol phosphate -> H2O + L-Tryptophan + Glyceraldehyde3-phosphate | cytosol | 4.2.1.20 | - | -
CDPdiacylglycerol:L-serine 3-O-phosphatidyltransferase | L-Serine + CDP-diacylglycerol -> CMP + H+ + ps_BS | cytosol | 2.7.8.8 | - | -
S-aminomethyldihydrolipoylprotein:(6S)-tetrahydrofolate | Tetrahydrofolate + S-Aminomethyldihydrolipoylprotein <-> NH3 + 5-10-Methylenetetrahydrofolate + Dihydrolipolprotein | cytosol | 2.1.2.10 | - | -
dihydrolipoylprotein:NAD+ oxidoreductase | NAD + Dihydrolipolprotein <-> NADH + H+ + Lipoylprotein | cytosol | 1.8.1.4 | - | -
glycine:lipoylprotein oxidoreductase (decarboxylating and | Glycine + H+ + Lipoylprotein -> CO2 + S-Aminomethyldihydrolipoylprotein | cytosol | 1.4.4.2 | - | -
D-Glycerate:NADP+ 2-oxidoreductase | NADH + H+ + Hydroxypyruvate -> NAD + Glycerate | cytosol | 1.1.1.26, 1.1.1.29, 1.1.1.81 | - | -
ATP:L-aspartate 4-phosphotransferase | ATP + L-Aspartate + H+ <-> ADP + 4-Phospho-L-aspartate | cytosol | 2.7.2.4 | - | -
L-Aspartate-4-semialdehyde:NADP+ oxidoreductase (phosphorylating) | NADP + Phosphate + L-Aspartate4-semialdehyde <-> NADPH + 4-Phospho-L-aspartate | cytosol | 1.2.1.11 | - | -
L-O-Phosphoserine phosphohydrolase | H2O + phosphoserine -> Phosphate + L-Serine + H+ | cytosol | 3.1.3.3 | - | -
Sarcosine:oxygen oxidoreductase (demethylating) | H2O + O2 + Sarcosine -> H2O2 + Glycine + Formaldehyde | cytosol | 1.5.3.1 | - | -
L-Threonine:NAD+ oxidoreductase | NADH + H+ + L-2-Amino-acetoacetate -> NAD + L-Threonine | cytosol | 1.1.1.103 | - | -
O-Phospho-L-homoserine phospho-lyase (adding water) | H2O + O-Phospho-L-homoserine -> Phosphate + H+ + L-Threonine | cytosol | 4.2.3.1, 4.2.99.2 | - | -
L-Homoserine:NAD+ oxidoreductase | NADH + H+ + L-Aspartate4-semialdehyde -> NAD + L-Homoserine | cytosol | 1.1.1.3 | - | -
L-Homoserine:NADP+ oxidoreductase | NADPH + H+ + L-Aspartate4-semialdehyde -> NADP + L-Homoserine | cytosol | 1.1.1.3 | - | -
Aminoacetone:oxygen oxidoreductase(deaminating)(flavin-containing) | H2O + O2 + Aminoacetone -> NH3 + H2O2 + 2-Oxopropanal | cytosol | 1.4.3.4, 1.4.3.6, 1.4.3.21 | - | -
L-Allothreonine acetaldehyde-lyase | L-Allothreonine -> Glycine + Acetaldehyde | cytosol | 4.1.2.5 | - | -
3-Phospho-D-glycerate:NAD+ 2-oxidoreductase | NADH + H+ + 3-Phosphonooxypyruvate -> NAD + 3-Phosphoglycerate | cytosol | 1.1.1.95 | - | -
3-Phosphoserine:2-oxoglutarate aminotransferase | 2-Oxoglutarate + phosphoserine <-> L-Glutamate + 3-Phosphonooxypyruvate | cytosol | 2.6.1.52 | - | -
L-2,4-diaminobutyrate:2-oxoglutarate 4-aminotransferase | L-Glutamate + L-Aspartate4-semialdehyde <-> 2-Oxoglutarate + L-2,4-Diaminobutyrate | cytosol | 2.6.1.76 | - | -
L-2,4-diaminobutanoate carboxy-lyase | H+ + L-2,4-Diaminobutyrate -> CO2 + 1,3-Propanediamine | cytosol | 4.1.1.86 | - | -